A KEGG organism pathway
Organism: Listeria monocytogenes SLCC2479 (serotype 3c) (Prokaryotes > Bacteria > Bacilli > Listeria)
The steps and any description are KEGG's general ones. This genome's genes are matched to them by orthology.

Reaction sequence 1
1) L-Valine <=> 3-Methyl-2-oxobutanoic acid. L-Valine + 2-Oxoglutarate <=> 3-Methyl-2-oxobutanoic acid + L-Glutamate (R01214, EC 2.6.1.42). Catalysed by branched-chain amino acid aminotransferase: ilvE (LMOSLCC2479_0991).
2) 3-Methyl-2-oxobutanoic acid => 2-Dehydropantoate. 5,10-Methylenetetrahydrofolate + 3-Methyl-2-oxobutanoic acid + H2O <=> Tetrahydrofolate + 2-Dehydropantoate (R01226, EC 2.1.2.11). Catalysed by 3-methyl-2-oxobutanoate hydroxymethyltransferase: panB (LMOSLCC2479_1965).
3) 2-Dehydropantoate <=> (R)-Pantoate. (R)-Pantoate + NADP+ <=> 2-Dehydropantoate + NADPH + H+ (R02472, EC 1.1.1.169). Catalysed by 2-dehydropantoate 2-reductase: panE (LMOSLCC2479_2109).
4) New starting compound: L-Aspartate => beta-Alanine. L-Aspartate <=> beta-Alanine + CO2 (R00489, EC 4.1.1.11). Catalysed by aspartate 1-decarboxylase: panD (LMOSLCC2479_1963).
5) (R)-Pantoate + beta-Alanine => Pantothenate. ATP + (R)-Pantoate + beta-Alanine <=> AMP + Diphosphate + Pantothenate (R02473, EC 6.3.2.1). Catalysed by pantoate--beta-alanine ligase: panC (LMOSLCC2479_1964).

Reaction sequence 2
1) Pantothenate => D-4'-Phosphopantothenate. ATP + Pantothenate <=> ADP + D-4'-Phosphopantothenate (R03018, EC 2.7.1.33). Catalysed by type I pantothenate kinase: coaA (LMOSLCC2479_0934); type III pantothenate kinase: LMOSLCC2479_0221.
2) D-4'-Phosphopantothenate => (R)-4'-Phosphopantothenoyl-L-cysteine. CTP + D-4'-Phosphopantothenate + L-Cysteine <=> CMP + Diphosphate + (R)-4'-Phosphopantothenoyl-L-cysteine (R04231, EC 6.3.2.5). Catalysed by phosphopantothenoylcysteine decarboxylase / phosphopantothenate---cysteine ligase: coaBC (LMOSLCC2479_1889).
3) (R)-4'-Phosphopantothenoyl-L-cysteine => Pantetheine 4'-phosphate. (R)-4'-Phosphopantothenoyl-L-cysteine <=> Pantetheine 4'-phosphate + CO2 (R03269, EC 4.1.1.36). Catalysed by phosphopantothenoylcysteine decarboxylase / phosphopantothenate---cysteine ligase: coaBC.
4) Pantetheine 4'-phosphate <=> Dephospho-CoA. ATP + Pantetheine 4'-phosphate <=> Diphosphate + Dephospho-CoA (R03035, EC 2.7.7.3). Catalysed by pantetheine-phosphate adenylyltransferase: coaD (LMOSLCC2479_2115).
5) Dephospho-CoA => CoA. ATP + Dephospho-CoA <=> ADP + CoA (R00130, EC 2.7.1.24). Catalysed by dephospho-CoA kinase: coaE (LMOSLCC2479_1625).

Further reactions
CoA + Apo-[acyl-carrier protein] => Acyl-carrier protein + Adenosine 3',5'-bisphosphate. CoA + Apo-[acyl-carrier protein] <=> Adenosine 3',5'-bisphosphate + Acyl-carrier protein (R01625, EC 2.7.8.7). Catalysed by holo-[acyl-carrier protein] synthase: acpS (LMOSLCC2479_0895).
Pyruvate => (S)-2-Acetolactate. (S)-2-Acetolactate + CO2 <=> 2 Pyruvate (R00226, EC 2.2.1.6). Catalysed by acetolactate synthase I/II/III large subunit: ilvB (LMOSLCC2479_2047), alsS (LMOSLCC2479_2070); acetolactate synthase I/III small subunit: ilvN (LMOSLCC2479_2048).
(S)-2-Acetolactate => (R)-2,3-Dihydroxy-3-methylbutanoate. (R)-2,3-Dihydroxy-3-methylbutanoate + NADP+ <=> (S)-2-Acetolactate + NADPH + H+ (R04439, EC 1.1.1.86). Catalysed by ketol-acid reductoisomerase: ilvC (LMOSLCC2479_2049).
(R)-2,3-Dihydroxy-3-methylbutanoate => 3-Methyl-2-oxobutanoic acid. (R)-2,3-Dihydroxy-3-methylbutanoate <=> 3-Methyl-2-oxobutanoic acid + H2O (R04441, EC 4.2.1.9). Catalysed by dihydroxy-acid dehydratase: ilvD (LMOSLCC2479_2046).
Pantetheine => Pantetheine 4'-phosphate. ATP + Pantetheine <=> ADP + Pantetheine 4'-phosphate (R02971, EC 2.7.1.33). Catalysed by type I pantothenate kinase: coaA; type III pantothenate kinase: LMOSLCC2479_0221.
N-((R)-Pantothenoyl)-L-cysteine => (R)-4'-Phosphopantothenoyl-L-cysteine. ATP + N-((R)-Pantothenoyl)-L-cysteine <=> ADP + (R)-4'-Phosphopantothenoyl-L-cysteine (R04391, EC 2.7.1.33). Catalysed by type I pantothenate kinase: coaA; type III pantothenate kinase: LMOSLCC2479_0221.

This pathway is Pantothenate and CoA biosynthesis - Listeria monocytogenes SLCC2479 (serotype 3c).
KEGG pathway lmoy00770
Class: Metabolism > Metabolism of cofactors and vitamins

Modules complete in this genome
Valine/isoleucine biosynthesis, pyruvate => valine / 2-oxobutanoate => isoleucine (M00019)
Pantothenate biosynthesis, valine/L-aspartate => pantothenate (M00119)
Coenzyme A biosynthesis, pantothenate => CoA (M00120)
